L_lactis_310 (DriesClose/Validation-PaRMMoSaHN): lipoate salvage II
Organism: an organism or community that the file does not name
3 reactions and 1 gene.

- ATP + Lipoate => PPi + Lipoyl-AMP in the cytosol. ATP:lipoate adenylyltransferase (EC 6.3.1.20, 2.7.7.63), encoded by MAHDIM_00670.
- Lipoyl-AMP + Apoprotein => 2 H+ + AMP + Protein N6-(lipoyl)lysine in the cytosol. rxn07585 (EC 6.3.1.20, 2.7.7.63), encoded by MAHDIM_00670.
- ATP + (R)-Lipoic acid => PPi + Lipoyl-AMP in the cytosol. ATP:lipoate adenylyltransferase (EC 6.3.1.20, 2.7.7.63), encoded by MAHDIM_00670.